One subsystem of bin.2 (chinnyy/Gapseq_sponge_MAGs), a genome-scale metabolic model of an organism or community that the file does not name: 11 reactions and 2 genes.
The model file names no subsystems; reactions are grouped by the subsystem or pathway that their identifiers have in BiGG, VMH, KEGG or MetaCyc, so a group may be only a fragment of its pathway.

- Phosphate + Adenosine <-> Adenine + Ribose 1-phosphate in the cytosol. Adenosine:phosphate alpha-D-ribosyltransferase (EC 2.4.2.1), encoded by contig_16_1722479_1721841.
- Phosphate + Deoxyadenosine <-> Adenine + deoxyribose-1-phosphate in the cytosol. Deoxyadenosine:orthophosphate ribosyltransferase (EC 2.4.2.1), encoded by contig_16_1722479_1721841.
- Phosphate + Deoxyguanosine <-> Guanine + deoxyribose-1-phosphate in the cytosol. Deoxyguanosine:orthophosphate ribosyltransferase (EC 2.4.2.1), encoded by contig_16_1722479_1721841 or contig_16_439492_440583.
- Phosphate + Guanosine <-> Ribose 1-phosphate + Guanine in the cytosol. guanosine:phosphate alpha-D-ribosyltransferase (EC 2.4.2.1), encoded by contig_16_1722479_1721841.
- Phosphate + Inosine <-> Ribose 1-phosphate + HYXN in the cytosol. inosine:phosphate alpha-D-ribosyltransferase (EC 2.4.2.1), encoded by contig_16_1722479_1721841.
- Phosphate + Deoxyinosine <-> HYXN + deoxyribose-1-phosphate in the cytosol. Deoxyinosine:orthophosphate ribosyltransferase (EC 2.4.2.1), encoded by contig_16_1722479_1721841 or contig_16_439492_440583.
- Phosphate + Deoxyuridine <-> Uracil + deoxyribose-1-phosphate in the cytosol. deoxyuridine:orthophosphate 2-deoxy-D-ribosyltransferase (EC 2.4.2.1), encoded by contig_16_1722479_1721841 or contig_16_439492_440583.
- Phosphate + Nebularine <-> Ribose 1-phosphate + Purine in the cytosol. purine-nucleoside:phosphate ribosyltransferase (EC 2.4.2.1), encoded by contig_16_1722479_1721841.
- Phosphate + N-Ribosylnicotinamide -> H+ + Ribose 1-phosphate + Nicotinamide in the cytosol. N-Ribosylnicotinamide:orthophosphate ribosyltransferase (EC 2.4.2.1), encoded by contig_16_1722479_1721841.
- Phosphate + Nicotinate D-ribonucleoside -> H+ + Ribose 1-phosphate + Niacin in the cytosol. Nicotinate D-ribonucleoside:orthophosphate ribosyltransferase (EC 2.4.2.1), encoded by contig_16_1722479_1721841.
- Phosphate + Xanthosine -> Ribose 1-phosphate + XAN in the cytosol. Xanthosine:orthophosphate ribosyltransferase (EC 2.4.2.1), encoded by contig_16_1722479_1721841.

Genes: contig_16_1722479_1721841, contig_16_439492_440583

Subsystem: adenine and adenosine salvage V